nucleoside and nucleotide degradation (archaea) in Dorea formicigenerans ATCC 27755
Subsystem of Generated by homology with MetaCyc database (JunGeng/Microbiota-D3), a genome-scale metabolic model of Dorea formicigenerans ATCC 27755. It holds 3 reactions and 2 genes.

reaction | equation | compartment | EC | gene rule | PMID
guanosine phosphorylase | guanosine + phosphate <-> guanine + alpha-D-ribose-1-phosphate | system | 2.4.2.15, 2.4.2.1 | deoD [WP_005331146.1] | -
adenosine phosphorylase | adenosine + phosphate <-> adenine + alpha-D-ribose-1-phosphate | system | 2.4.2.1 | deoD [WP_005331146.1] | -
uridine phosphorylase | phosphate + uridine <-> alpha-D-ribose-1-phosphate + uracil | system | 2.4.2.2, 2.4.2.3 | udp [WP_040015298.1] | -

Genes: deoD, udp